Path2Models BMID000000140395: Lysine biosynthesis
Organism: Xylanimonas cellulosilytica (strain DSM 15894 / CECT 5975 / LMG 20990 / XIL07)
16 reactions and 22 genes.
The model assigns no subsystems; reactions are grouped by the KEGG pathway of their KEGG reaction, so a group may be only a fragment of its pathway. Arrows are two-way because the pipeline did not curate directions.

1. ATP:L-aspartate 4-phosphotransferase (MNXR861_i), EC 2.7.2.4
   ATP + L-aspartate(1-) ⇌ 4-phosphonato-L-aspartic acid(2-) + ADP  (intracellular)
   Genes: Xcel_0282 or MetaCyc_GHA2_292_MONOMER
   KEGG R00480

2. L-Aspartate-4-semialdehyde:NADP+ oxidoreductase (phosphorylating) (MNXR832_i), EC 1.2.1.11
   H(+) + 4-phosphonato-L-aspartic acid(2-) + NADPH ⇌ L-aspartate 4-semialdehyde + NADP(+) + phosphate  (intracellular)
   Genes: Xcel_0283 or MetaCyc_GHA2_293_MONOMER
   KEGG R02291

3. L-Homoserine:NAD+ oxidoreductase (MNXR3044_i), EC 1.1.1.3
   H(+) + NADH(2-) + L-aspartate 4-semialdehyde ⇌ L-homoserine zwitterion + NAD(+)  (intracellular)
   Genes: Xcel_2465
   KEGG R01773

4. L-homoserine:NADP+ oxidoreductase (MNXR3045_i), EC 1.1.1.3
   H(+) + L-aspartate 4-semialdehyde + NADPH ⇌ L-homoserine zwitterion + NADP(+)  (intracellular)
   Genes: Xcel_2465 or MetaCyc_GHA2_2514_MONOMER
   KEGG R01775

5. 2,3,4,5-Tetrahydrodipicolinate:NADP+ oxidoreductase (MNXR1556_i), EC 1.3.1.26
   H(+) + NADPH + (S)-2,3-dihydrodipicolinate ⇌ (S)-2,3,4,5-tetrahydrodipicolinate(2-) + NADP(+)  (intracellular)
   Genes: Xcel_1219
   KEGG R04199

6. 2,3,4,5-Tetrahydrodipicolinate:NAD+ oxidoreductase (MNXR15595_i), EC 1.3.1.26
   H(+) + NADH(2-) + (S)-2,3-dihydrodipicolinate ⇌ (S)-2,3,4,5-tetrahydrodipicolinate(2-) + NAD(+)  (intracellular)
   Genes: Xcel_1219
   KEGG R04198

7. Succinyl-CoA:2,3,4,5-tetrahydropyridine-2,6-dicarboxylate N-succinyltransferase (MNXR5036_i), EC 2.3.1.117
   H2O + (S)-2,3,4,5-tetrahydrodipicolinate(2-) + succinyl-CoA(5-) ⇌ CoA + L-2-succinylamino-6-oxoheptanedioate(3-)  (intracellular)
   Genes: Xcel_0975
   KEGG R04365

8. N-Succinyl-L-2,6-diaminoheptanedioate:2-oxoglutarate amino-transferase (MNXR32377_i), EC 2.6.1.17
   L-2-succinylamino-6-oxoheptanedioate(3-) + L-glutamate ⇌ N-(3-carboxylatopropionyl)-LL-2,6-diaminopimelate(2-) + 2-oxoglutarate  (intracellular)
   Genes: Xcel_1027
   KEGG R04475

9. N-Succinyl-LL-2,6-diaminoheptanedioate amidohydrolase (MNXR4792_i), EC 3.5.1.18
   succinate(2-) + (2S,6S)-2,6-diaminopimelic acid dizwitterion ⇌ N-(3-carboxylatopropionyl)-LL-2,6-diaminopimelate(2-) + H2O  (intracellular)
   Genes: Xcel_0976 or MetaCyc_GHA2_994_MONOMER
   KEGG R02734

10. R04336 (MNXR15641_i), EC 3.5.99.-
   H(+) + H2O + (S)-2,3,4,5-tetrahydrodipicolinate(2-) ⇌ (S)-2-amino-6-oxopimelate  (intracellular)
   KEGG R04336

11. L-aspartate-4-semialdehyde hydro-lyase [adding pyruvate and cyclizing; (2S,4S)-4-hydroxy-2,3,4,5-tetrahydrodipicolinate-forming] (MNXR61396_i), EC 4.3.3.-, 4.3.3.7
   pyruvate + L-aspartate 4-semialdehyde ⇌ H(+) + H2O + (4S)-4-hydroxy-2,3,4,5-tetrahydro-(2S)-dipicolinate  (intracellular)
   Genes: Xcel_1229 or MetaCyc_GHA2_1255_MONOMER
   KEGG R10147

12. UDP-N-acetylmuramoyl-L-alanyl-D-glutamyl-meso-2,6-diaminoheptanedioate:D-alanyl-D-alanine ligase(ADP-forming) (MNXR5251_i), EC 6.3.2.10, 6.3.2.15
   H(+) + UDP-N-acetylmuramoyl-L-alanyl-D-glutamyl-6-carboxy-L-lysyl-D-alanyl-D-alanine + ADP + phosphate ⇌ UDP-N-acetylmuramoyl-L-alanyl-D-gamma-glutamyl-meso-2,6-diaminoheptanedioate(4-) + ATP + D-alanyl-D-alanine  (intracellular)
   Genes: Xcel_1280 or MetaCyc_GHA2_1306_MONOMER
   KEGG R04617

13. UDP-N-acetylmuramoyl-L-alanyl-D-glutamate:(L)-meso-2,6-diaminoheptanedioate gamma-ligase (ADP-forming) (MNXR5186_i), EC 6.3.2.13
   H(+) + UDP-N-acetylmuramoyl-L-alanyl-D-gamma-glutamyl-meso-2,6-diaminoheptanedioate(4-) + ADP + phosphate ⇌ ATP + meso-2,6-diaminopimelic acid dizwitterion + UDP-N-acetylmuramoyl-L-alanyl-D-glutamate(4-)  (intracellular)
   Genes: Xcel_1279 or MetaCyc_GHA2_1305_MONOMER
   KEGG R02788

14. LL-2,6-Diaminoheptanedioate 2-epimerase (MNXR1432_i), EC 5.1.1.7
   (2S,6S)-2,6-diaminopimelic acid dizwitterion ⇌ meso-2,6-diaminopimelic acid dizwitterion  (intracellular)
   Genes: Xcel_1253 or MetaCyc_GHA2_1279_MONOMER
   KEGG R02735

15. meso-2,6-diaminoheptanedioate carboxy-lyase (L-lysine-forming) (MNXR1430_i), EC 4.1.1.20
   H(+) + meso-2,6-diaminopimelic acid dizwitterion ⇌ CO(2) + L-lysinium(1+)  (intracellular)
   Genes: Xcel_2466 or MetaCyc_GHA2_2515_MONOMER
   KEGG R00451

16. 2-Hydroxybutane-1,2,4-tricarboxylate hydro-lyase (MNXR3441_i), EC 4.2.1.114, 4.2.1.36, 4.2.1.79
   H2O + but-1-ene-1,2,4-tricarboxylate ⇌ (2R)-homocitrate  (intracellular)
   Genes: Xcel_1909
   KEGG R03444

Genes: Xcel_0282, MetaCyc_GHA2_292_MONOMER, Xcel_0283, MetaCyc_GHA2_293_MONOMER, Xcel_2465, MetaCyc_GHA2_2514_MONOMER, Xcel_1280, MetaCyc_GHA2_1306_MONOMER, Xcel_1229, MetaCyc_GHA2_1255_MONOMER, Xcel_1219, Xcel_0975, Xcel_1027, Xcel_0976, MetaCyc_GHA2_994_MONOMER, Xcel_1253, MetaCyc_GHA2_1279_MONOMER, Xcel_2466, MetaCyc_GHA2_2515_MONOMER, Xcel_1279, MetaCyc_GHA2_1305_MONOMER, Xcel_1909